DDT degradation in an organism or community that the file does not name
Subsystem of irreversible_cochliobolus_maize_leaf_community (niazchebuet/mazie_CH), a genome-scale metabolic model of an organism or community that the file does not name. It holds 11 reactions and 7 genes.
The model file names no subsystems; reactions are grouped by the subsystem or pathway that their identifiers have in BiGG, VMH, KEGG or MetaCyc, so a group may be only a fragment of its pathway.

1. rxn03677 (R05376[p])
   Bis(4'-Chlorophenyl)Methane + CO2 -> Bis(4'-Chlorophenyl)Acetate  (compartment p)
   Genes: GRMZM2G042269

2. rxn03677 (R05376[q])
   Bis(4'-Chlorophenyl)Methane + CO2 -> Bis(4'-Chlorophenyl)Acetate  (q)
   Genes: GRMZM2G042269

3. rxn03567 (R05395[q])
   Cis-2,3-Dihydrodiol 1,1,1-Trichloro-2,2-Bis(4'-Chlorophenyl)Ethane + NAD -> NADH + H+ + 2,3-Dihydroxy 1,1,1-Trichloro-2,2-Bis(4'-Chlorophenyl)Ethane  (q)
   Genes: GRMZM2G105644 or AC226235.2_FG001 or GRMZM2G105644 or GRMZM2G481843 or GRMZM2G105644 or GRMZM2G326116 or AC226235.2_FG001 or GRMZM2G481843 or AC226235.2_FG001 or GRMZM2G326116 or GRMZM2G481843 or GRMZM2G326116

4. (fwd) (R05257[q]_FWD)
   2,3-Dihydroxy 1,1,1-Trichloro-2,2-Bis(4'-Chlorophenyl)Ethane + Oxygen -> 6-Oxo-2-Hydroxy-7-(4'-Chlorophenyl)-3,8,8,8-Tetrachloroocta-2E,4E-Dienoate  (q)
   Genes: GRMZM2G062056

5. (rev) (R05257[q]_REV)
   6-Oxo-2-Hydroxy-7-(4'-Chlorophenyl)-3,8,8,8-Tetrachloroocta-2E,4E-Dienoate -> 2,3-Dihydroxy 1,1,1-Trichloro-2,2-Bis(4'-Chlorophenyl)Ethane + Oxygen  (q)
   Genes: GRMZM2G062056

6. rxn03568 (R05396[q])
   NADP + Cis-2,3-Dihydrodiol 1,1,1-Trichloro-2,2-Bis(4'-Chlorophenyl)Ethane -> H+ + NADPH + 2,3-Dihydroxy 1,1,1-Trichloro-2,2-Bis(4'-Chlorophenyl)Ethane  (q)
   Genes: GRMZM2G105644 or AC226235.2_FG001 or GRMZM2G105644 or GRMZM2G481843 or GRMZM2G105644 or GRMZM2G326116 or AC226235.2_FG001 or GRMZM2G481843 or AC226235.2_FG001 or GRMZM2G326116 or GRMZM2G481843 or GRMZM2G326116

7. rxn03785 (R05492[p])
   Ddt + Oxygen -> Cis-2,3-Dihydrodiol 1,1,1-Trichloro-2,2-Bis(4'-Chlorophenyl)Ethane  (compartment p)
   Genes: GRMZM2G410515

8. rxn03567 (R05395[p])
   Cis-2,3-Dihydrodiol 1,1,1-Trichloro-2,2-Bis(4'-Chlorophenyl)Ethane + NAD -> H+ + NADH + 2,3-Dihydroxy 1,1,1-Trichloro-2,2-Bis(4'-Chlorophenyl)Ethane  (compartment p)
   Genes: GRMZM2G105644 or AC226235.2_FG001 or GRMZM2G105644 or GRMZM2G481843 or GRMZM2G105644 or GRMZM2G326116 or AC226235.2_FG001 or GRMZM2G481843 or AC226235.2_FG001 or GRMZM2G326116 or GRMZM2G481843 or GRMZM2G326116

9. (fwd) (R05257[p]_FWD)
   2,3-Dihydroxy 1,1,1-Trichloro-2,2-Bis(4'-Chlorophenyl)Ethane + Oxygen -> 6-Oxo-2-Hydroxy-7-(4'-Chlorophenyl)-3,8,8,8-Tetrachloroocta-2E,4E-Dienoate  (compartment p)
   Genes: GRMZM2G062056

10. (rev) (R05257[p]_REV)
   6-Oxo-2-Hydroxy-7-(4'-Chlorophenyl)-3,8,8,8-Tetrachloroocta-2E,4E-Dienoate -> 2,3-Dihydroxy 1,1,1-Trichloro-2,2-Bis(4'-Chlorophenyl)Ethane + Oxygen  (compartment p)
   Genes: GRMZM2G062056

11. rxn03568 (R05396[p])
   NADP + Cis-2,3-Dihydrodiol 1,1,1-Trichloro-2,2-Bis(4'-Chlorophenyl)Ethane -> H+ + NADPH + 2,3-Dihydroxy 1,1,1-Trichloro-2,2-Bis(4'-Chlorophenyl)Ethane  (compartment p)
   Genes: GRMZM2G105644 or AC226235.2_FG001 or GRMZM2G105644 or GRMZM2G481843 or GRMZM2G105644 or GRMZM2G326116 or AC226235.2_FG001 or GRMZM2G481843 or AC226235.2_FG001 or GRMZM2G326116 or GRMZM2G481843 or GRMZM2G326116

Genes: GRMZM2G042269, GRMZM2G105644, AC226235.2_FG001, GRMZM2G481843, GRMZM2G326116, GRMZM2G410515, GRMZM2G062056